A KEGG organism pathway
Organism: Chlamydia psittaci WC (Prokaryotes > Bacteria > Chlamydiota > Chlamydia)
The steps and any description are KEGG's general ones. This genome's genes are matched to them by orthology.

Reaction sequence 1
Step 1: beta-D-Glucose 6-phosphate => D-Glucono-1,5-lactone 6-phosphate. beta-D-Glucose 6-phosphate + NADP+ <=> D-Glucono-1,5-lactone 6-phosphate + NADPH + H+ (R02736, EC 1.1.1.363, 1.1.1.49). Catalysed by glucose-6-phosphate 1-dehydrogenase: zwf (B603_0595). Alternatively: beta-D-Glucose 6-phosphate + NAD+ <=> D-Glucono-1,5-lactone 6-phosphate + NADH + H+ (R10907, EC 1.1.1.363). Catalysed by glucose-6-phosphate 1-dehydrogenase: zwf.
Step 2: D-Glucono-1,5-lactone 6-phosphate => 6-Phospho-D-gluconate. D-Glucono-1,5-lactone 6-phosphate + H2O <=> 6-Phospho-D-gluconate (R02035, EC 3.1.1.31). Catalysed by 6-phosphogluconolactonase: pgl (B603_0594).
Step 3: 6-Phospho-D-gluconate => D-Ribulose 5-phosphate. 6-Phospho-D-gluconate + NADP+ <=> D-Ribulose 5-phosphate + CO2 + NADPH + H+ (R01528, EC 1.1.1.44). Catalysed by 6-phosphogluconate dehydrogenase: gnd (B603_0482). Alternatively: 6-Phospho-D-gluconate + NAD+ <=> D-Ribulose 5-phosphate + CO2 + NADH + H+ (R10221, EC 1.1.1.343). Catalysed by 6-phosphogluconate dehydrogenase: gnd.
Step 4: D-Ribulose 5-phosphate <=> D-Xylulose 5-phosphate (R01529, EC 5.1.3.1). Catalysed by ribulose-phosphate 3-epimerase: rpe (B603_0606).
Step 5: From the product of step 3: D-Ribulose 5-phosphate <=> D-Ribose 5-phosphate. D-Ribose 5-phosphate <=> D-Ribulose 5-phosphate (R01056, EC 5.3.1.6). Catalysed by ribose 5-phosphate isomerase A: rpiA (B603_0689).
Step 6: D-Ribose 5-phosphate + D-Xylulose 5-phosphate <=> Sedoheptulose 7-phosphate + D-Glyceraldehyde 3-phosphate. Sedoheptulose 7-phosphate + D-Glyceraldehyde 3-phosphate <=> D-Ribose 5-phosphate + D-Xylulose 5-phosphate (R01641, EC 2.2.1.1). Catalysed by transketolase: tkt (B603_0935).
Step 7: Sedoheptulose 7-phosphate + D-Glyceraldehyde 3-phosphate <=> D-Erythrose 4-phosphate + D-Fructose 6-phosphate (R08575, EC 2.2.1.2). Catalysed by transaldolase: tal (B603_0744).
Step 8: D-Erythrose 4-phosphate + D-Xylulose 5-phosphate <=> D-Fructose 6-phosphate + D-Glyceraldehyde 3-phosphate. D-Fructose 6-phosphate + D-Glyceraldehyde 3-phosphate <=> D-Erythrose 4-phosphate + D-Xylulose 5-phosphate (R01067, EC 2.2.1.1). Catalysed by transketolase: tkt.
Step 9: D-Fructose 6-phosphate <=> alpha-D-Glucose 6-phosphate. alpha-D-Glucose 6-phosphate <=> D-Fructose 6-phosphate (R13199, EC 5.3.1.9). Catalysed by glucose-6-phosphate isomerase: B603_0791.
Step 10: alpha-D-Glucose 6-phosphate <=> beta-D-Glucose 6-phosphate (R02739, EC 5.3.1.9). Catalysed by glucose-6-phosphate isomerase: B603_0791.

Reaction sequence 2
Step 1: Glycerone phosphate <=> D-Glyceraldehyde 3-phosphate. D-Glyceraldehyde 3-phosphate <=> Glycerone phosphate (R01015, EC 5.3.1.1). Catalysed by triosephosphate isomerase (TIM): tpiA (B603_0346).
Step 2: D-Glyceraldehyde 3-phosphate <=> 3-Phospho-D-glyceroyl phosphate. D-Glyceraldehyde 3-phosphate + Orthophosphate + NAD+ <=> 3-Phospho-D-glyceroyl phosphate + NADH + H+ (R01061, EC 1.2.1.12). Catalysed by glyceraldehyde 3-phosphate dehydrogenase (phosphorylating): gap (B603_0132).
Step 3: 3-Phospho-D-glyceroyl phosphate <=> 3-Phospho-D-glycerate. ATP + 3-Phospho-D-glycerate <=> ADP + 3-Phospho-D-glyceroyl phosphate (R01512, EC 2.7.2.3). Catalysed by phosphoglycerate kinase: pgk (B603_0075).
Step 4: 3-Phospho-D-glycerate <=> 2-Phospho-D-glycerate. 2-Phospho-D-glycerate <=> 3-Phospho-D-glycerate (R01518, EC 5.4.2.11). Catalysed by 2,3-bisphosphoglycerate-dependent phosphoglycerate mutase: gpm1 (B603_0974).
Step 5: 2-Phospho-D-glycerate <=> Phosphoenolpyruvate. 2-Phospho-D-glycerate <=> Phosphoenolpyruvate + H2O (R00658, EC 4.2.1.11). Catalysed by enolase 1/2/3: eno (B603_1039).
Step 6: Phosphoenolpyruvate => Pyruvate. ATP + Pyruvate <=> ADP + Phosphoenolpyruvate (R00200, EC 2.7.1.40). Catalysed by pyruvate kinase: pyk (B603_0730).

Reaction sequence 3
Step 1: 2-Oxoglutarate + Enzyme N6-(lipoyl)lysine => [Dihydrolipoyllysine-residue succinyltransferase] S-succinyldihydrolipoyllysine. 2-Oxoglutarate + Thiamin diphosphate <=> 3-Carboxy-1-hydroxypropyl-ThPP + CO2 (R00621, EC 1.2.4.2). Catalysed by 2-oxoglutarate dehydrogenase E1 component: sucA (B603_0464). Then: 3-Carboxy-1-hydroxypropyl-ThPP + Enzyme N6-(lipoyl)lysine <=> [Dihydrolipoyllysine-residue succinyltransferase] S-succinyldihydrolipoyllysine + Thiamin diphosphate (R03316, EC 1.2.4.2). Catalysed by 2-oxoglutarate dehydrogenase E1 component: sucA. Alternatively: 2-Oxoglutarate + Enzyme N6-(lipoyl)lysine <=> [Dihydrolipoyllysine-residue succinyltransferase] S-succinyldihydrolipoyllysine + CO2 (R01700, EC 1.2.4.2). Catalysed by 2-oxoglutarate dehydrogenase E1 component: sucA.
Step 2: [Dihydrolipoyllysine-residue succinyltransferase] S-succinyldihydrolipoyllysine => Succinyl-CoA + Enzyme N6-(dihydrolipoyl)lysine. Succinyl-CoA + Enzyme N6-(dihydrolipoyl)lysine <=> CoA + [Dihydrolipoyllysine-residue succinyltransferase] S-succinyldihydrolipoyllysine (R02570, EC 2.3.1.61). Catalysed by 2-oxoglutarate dehydrogenase E2 component (dihydrolipoamide succinyltransferase): B603_0247, sucB (B603_0465).
Step 3: Enzyme N6-(dihydrolipoyl)lysine => Enzyme N6-(lipoyl)lysine. Enzyme N6-(dihydrolipoyl)lysine + NAD+ <=> Enzyme N6-(lipoyl)lysine + NADH + H+ (R07618, EC 1.8.1.4). Catalysed by dihydrolipoyl dehydrogenase: lpdA (B603_1007).
Step 4: Succinyl-CoA <=> Succinate. ATP + Succinate + CoA <=> ADP + Orthophosphate + Succinyl-CoA (R00405, EC 6.2.1.5). Catalysed by succinyl-CoA synthetase alpha subunit: sucD (B603_0842); succinyl-CoA synthetase beta subunit: sucC (B603_0843).
Step 5: Succinate <=> Fumarate. Quinone + Succinate <=> Hydroquinone + Fumarate (R02164, EC 1.3.5.1). Catalysed by succinate dehydrogenase flavoprotein subunit: sdhA (B603_1045); succinate dehydrogenase iron-sulfur subunit: B603_1044; succinate dehydrogenase cytochrome b subunit: B603_1046.
Step 6: Fumarate <=> (S)-Malate. (S)-Malate <=> Fumarate + H2O (R01082, EC 4.2.1.2). Catalysed by fumarate hydratase, class II: fumC (B603_0804).
Step 7: (S)-Malate <=> Oxaloacetate. (S)-Malate + NAD+ <=> Oxaloacetate + NADH + H+ (R00342, EC 1.1.1.37). Catalysed by malate dehydrogenase: B603_0789.

Reaction sequence 4 (genes listed for only part of it)
Step 1: CO2 + D-Ribulose 1,5-bisphosphate => 3-Phospho-D-glycerate. Reaction R00024. No gene is listed for this step.
Step 2: 3-Phospho-D-glycerate <=> 3-Phospho-D-glyceroyl phosphate. Reaction R01512 (pgk), as in step 3 of reaction sequence 2.
Step 3: 3-Phospho-D-glyceroyl phosphate <=> D-Glyceraldehyde 3-phosphate. Reaction R01061 (gap), as in step 2 of reaction sequence 2.
Step 4: D-Glyceraldehyde 3-phosphate <=> Glycerone phosphate. Reaction R01015 (tpiA), as in step 1 of reaction sequence 2.
Step 5: D-Glyceraldehyde 3-phosphate + Glycerone phosphate <=> D-Fructose 1,6-bisphosphate. D-Fructose 1,6-bisphosphate <=> Glycerone phosphate + D-Glyceraldehyde 3-phosphate (R01068, EC 4.1.2.13). Catalysed by fructose-bisphosphate aldolase, class I: B603_0551.
Step 6: D-Fructose 1,6-bisphosphate => D-Fructose 6-phosphate. Reaction R00762. No gene is listed for this step.
Step 7: D-Fructose 6-phosphate + D-Glyceraldehyde 3-phosphate <=> D-Erythrose 4-phosphate + D-Xylulose 5-phosphate. Reaction R01067 (tkt), as in step 8 of reaction sequence 1.
Step 8: D-Erythrose 4-phosphate + Glycerone phosphate => Sedoheptulose 1,7-bisphosphate. Sedoheptulose 1,7-bisphosphate <=> Glycerone phosphate + D-Erythrose 4-phosphate (R01829, EC 4.1.2.13). Catalysed by fructose-bisphosphate aldolase, class I: B603_0551.
Step 9: From the product of step 7: D-Erythrose 4-phosphate + D-Fructose 6-phosphate <=> Sedoheptulose 7-phosphate + D-Glyceraldehyde 3-phosphate. Reaction R08575 (tal), as in step 7 of reaction sequence 1.
Step 10: From the product of step 8: Sedoheptulose 1,7-bisphosphate => Sedoheptulose 7-phosphate. Reaction R01845. No gene is listed for this step.
Step 11: Sedoheptulose 7-phosphate + D-Glyceraldehyde 3-phosphate <=> D-Ribose 5-phosphate + D-Xylulose 5-phosphate. Reaction R01641 (tkt), as in step 6 of reaction sequence 1.
Step 12: D-Ribose 5-phosphate <=> D-Ribulose 5-phosphate. Reaction R01056 (rpiA), as in step 5 of reaction sequence 1.
Step 13: From the product of step 11: D-Xylulose 5-phosphate <=> D-Ribulose 5-phosphate. Reaction R01529 (rpe), as in step 4 of reaction sequence 1.
Step 14: D-Ribulose 5-phosphate => D-Ribulose 1,5-bisphosphate. Reaction R01523. No gene is listed for this step.

Further reactions
  Acetyl-CoA => Malonyl-CoA. ATP + Acetyl-CoA + HCO3- <=> ADP + Orthophosphate + Malonyl-CoA (R00742, EC 6.4.1.2). Catalysed by acetyl-CoA carboxylase, biotin carboxylase subunit: accC (B603_0609); acetyl-CoA carboxylase carboxyl transferase subunit alpha: B603_0420; acetyl-CoA carboxylase carboxyl transferase subunit beta: accD (B603_0381); acetyl-CoA carboxylase biotin carboxyl carrier protein: accB (B603_0608).
  D-Fructose 6-phosphate => D-Fructose 1,6-bisphosphate. ATP + D-Fructose 6-phosphate <=> ADP + D-Fructose 1,6-bisphosphate (R00756, EC 2.7.1.11). Catalysed by 6-phosphofructokinase 1: B603_0658.
  Glycine => L-Serine. 5,10-Methylenetetrahydrofolate + Glycine + H2O <=> Tetrahydrofolate + L-Serine (R00945, EC 2.1.2.1). Catalysed by glycine hydroxymethyltransferase: glyA (B603_0253).
  Glycine => Ammonia. Glycine + Tetrahydrofolate + NAD+ <=> 5,10-Methylenetetrahydrofolate + Ammonia + CO2 + NADH + H+ (R01221, EC 1.4.1.27). Catalysed by dihydrolipoyl dehydrogenase: lpdA; glycine cleavage system H protein: gcvH (B603_0396).
  10-Formyltetrahydrofolate => 5,10-Methenyltetrahydrofolate. 5,10-Methenyltetrahydrofolate + H2O <=> 10-Formyltetrahydrofolate + H+ (R01655, EC 3.5.4.9). Catalysed by methylenetetrahydrofolate dehydrogenase (NADP+) / methenyltetrahydrofolate cyclohydrolase: B603_0498.
  5,10-Methenyltetrahydrofolate => 5,10-Methylenetetrahydrofolate. 5,10-Methylenetetrahydrofolate + NADP+ <=> 5,10-Methenyltetrahydrofolate + NADPH (R01220, EC 1.5.1.5). Catalysed by methylenetetrahydrofolate dehydrogenase (NADP+) / methenyltetrahydrofolate cyclohydrolase: B603_0498.
  Dihydrolipoylprotein => Lipoylprotein. Dihydrolipoylprotein + NAD+ <=> Lipoylprotein + NADH + H+ (R03815, EC 1.8.1.4). Catalysed by dihydrolipoyl dehydrogenase: lpdA.
  Pyruvate => Acetyl-CoA. Pyruvate + CoA + NAD+ <=> Acetyl-CoA + CO2 + NADH + H+ (R00209, EC 1.2.1.104). Catalysed by pyruvate dehydrogenase E1 component subunit alpha: pdhA (B603_0529); pyruvate dehydrogenase E1 component subunit beta: pdhB (B603_0528); dihydrolipoyl dehydrogenase: lpdA; pyruvate dehydrogenase E2 component (dihydrolipoyllysine-residue acetyltransferase): B603_0527.
  2-Oxoglutarate => Succinyl-CoA. 2-Oxoglutarate + CoA + NAD+ <=> Succinyl-CoA + CO2 + NADH + H+ (R08549, EC 1.2.1.105). Catalysed by 2-oxoglutarate dehydrogenase E1 component: sucA; dihydrolipoyl dehydrogenase: lpdA; 2-oxoglutarate dehydrogenase E2 component (dihydrolipoamide succinyltransferase): B603_0247, sucB.
  alpha-D-Glucose 6-phosphate <=> beta-D-Fructose 6-phosphate (R02740, EC 5.3.1.9). Catalysed by glucose-6-phosphate isomerase: B603_0791.

This pathway is Carbon metabolism - Chlamydia psittaci WC.
KEGG pathway cpsw01200
Class: Pathway map

Carbon metabolism is the most basic aspect of life. This map presents an overall view of central carbon metabolism, where the number of carbons is shown for each compound denoted by a circle, excluding a cofactor (CoA, CoM, THF, or THMPT) that is replaced by an asterisk. The map contains carbon utilization pathways of glycolysis (map00010), pentose phosphate pathway (map00030), and citrate cycle (map00020), and six known carbon fixation pathways (map00710 and map00720) as well as some pathways of methane metabolism (map00680). The six carbon fixation pathways are: (1) reductive pentose phosphate cycle (Calvin cycle) in plants and cyanobacteria that perform oxygenic photosynthesis, (2) reductive citrate cycle in photosynthetic green sulfur bacteria and some chemolithoautotrophs, (3) 3-hydroxypropionate bi-cycle in photosynthetic green nonsulfur bacteria, two variants of 4-hydroxybutyrate pathways in Crenarchaeota called (4) hydroxypropionate-hydroxybutyrate cycle and (5) dicarboxylate-hydroxybutyrate cycle, and (6) reductive acetyl-CoA pathway in methanogenic bacteria.

Modules complete in this genome
  Citrate cycle, second carbon oxidation, 2-oxoglutarate => oxaloacetate (M00011)
  Glycolysis, core module involving three-carbon compounds (M00002)
  Pentose phosphate pathway (Pentose phosphate cycle) (M00004)
  Pentose phosphate pathway, oxidative phase, glucose-6P => ribulose-5P (M00006)
  Pentose phosphate pathway, non-oxidative phase, fructose-6P => ribose-5P (M00007)
  Pyruvate oxidation, pyruvate => acetyl-CoA (M00307)
